CS_bin_15_pep (JianfengLiu1/Biohydrogen_GEMs_iMeta): Riboflavin metabolism
Organism: an organism or community that the file does not name
3 reactions and 3 genes.
The model file names no subsystems; reactions are grouped by the subsystem or pathway that their identifiers have in BiGG, VMH, KEGG or MetaCyc, so a group may be only a fragment of its pathway.

- FMN C17H19N4O9P + H2O => Phosphate + Riboflavin C17H20N4O6 in the cytosol. Acid phosphatase (FMN) (EC 3.1.3.102, 3.1.3.2), encoded by CS_bin_15_GM001473. Rhea 35587, 35588; KEGG R00548; MetaNetX MNXR95393.
- GTP + 3 H2O => 2 5 Diamino 6 hydroxy 4 5 phosphoribosylamino pyrimidine + Formate + 2 H+ + Diphosphate in the cytosol. GTP cyclohydrolase II, encoded by CS_bin_15_GM000379. MetaNetX MNXR100454.
- 2 5 Diamino 6 hydroxy 4 5 phosphoribosylamino pyrimidine + H2O + H+ => 5-Amino-6-(5'-phosphoribosylamino)uracil + Ammonium in the cytosol. Diaminohydroxyphosphoribosylaminopyrimidine deaminase, encoded by CS_bin_15_GM001173. MetaNetX MNXR97430.